One subsystem of GCA_051201525.1 (dienerlab/2026_strain_course), a genome-scale metabolic model of an organism or community that the file does not name: 6 reactions and 2 genes.

reaction | equation | compartment | EC | gene rule | PMID
3-Hydroxypropionyl-CoA hydro-lyase | 3-Hydroxypropanoyl-CoA ⇌ H2O + Acrylyl-CoA | cytosol | 4.2.1.116 | - | -
acyl-CoA oxidase (octadecanoyl-CoA), peroxisomal | H+ + O2 + strcoa → H2O2 + (2E)-Octadecenoyl-CoA | cytosol | 1.3.3.6 | CP170812_1_1159 or CP170812_1_997 | -
acyl-CoA oxidase (hexadecanoyl-CoA), peroxisomal | O2 + Palmitoyl-CoA → H2O2 + (2E)-Hexadecenoyl-CoA | cytosol | 1.3.3.6 | CP170812_1_1159 or CP170812_1_997 | -
acyl-CoA oxidase | O2 + Myristoyl-CoA → H2O2 + (2E)-Tetradecenoyl-CoA | cytosol | 1.3.3.6 | CP170812_1_1159 or CP170812_1_997 | -
acyl-CoA oxidase (dodecanoyl-CoA), peroxisomal | O2 + Lauroyl-CoA → H2O2 + (2E)-Dodecenoyl-CoA | cytosol | 1.3.3.6 | CP170812_1_1159 or CP170812_1_997 | -
acyl-CoA oxidase (decanoyl-CoA), peroxisomal | O2 + Decanoyl-CoA → H2O2 + (2E)-Decenoyl-CoA | cytosol | 1.3.3.6 | CP170812_1_1159 or CP170812_1_997 | -

Subsystem: propanoyl-CoA degradation II